SRR9221937.asm1 (Gibbons-Lab/2021_microbiome_course_data): Glutamate metabolism
Organism: an organism or community that the file does not name
8 reactions and 12 genes.
The model file names no subsystems; reactions are grouped by the subsystem or pathway that their identifiers have in BiGG, VMH, KEGG or MetaCyc, so a group may be only a fragment of its pathway.

1. Glutaminase (GLUNpp), EC 1.4.1.13, 1.4.7.1, 3.5.1.2, 3.5.1.38, 4.3.3.6, 6.3.4.2, 6.3.5.2, 6.3.5.4, 6.3.5.5
   L-Glutamine + H2O -> L-Glutamate + Ammonium  (periplasm)
   Genes: k141_272_6

2. UDP N acetylglucosamine diphosphorylase (UDPACGLP), EC 2.7.7.23
   N-Acetyl-D-glucosamine 1-phosphate + H+ + UTP <-> Diphosphate + UDP-N-acetyl-D-galactosamine  (cytosol)
   Genes: k141_167_12

3. Glutamine synthetase (GLNS), EC 6.3.1.2
   ATP + L-Glutamate + Ammonium -> ADP + L-Glutamine + H+ + Phosphate  (cytosol)
   Genes: k141_203_22 or k141_226_9

4. Glutaminase (GLUN), EC 1.4.1.13, 1.4.7.1, 3.5.1.2, 3.5.1.38, 4.3.3.6, 6.3.4.2, 6.3.5.2, 6.3.5.4, 6.3.5.5
   L-Glutamine + H2O -> L-Glutamate + Ammonium  (cytosol)
   Genes: k141_145_36 or k141_198_2 or k141_19_33 or k141_19_34

5. Glutamate dehydrogenase  NAD (GLUDxi), EC 1.4.1.2, 1.4.1.3, 1.4.1.4
   L-Glutamate + H2O + NAD+ <-> 2-Oxoglutarate + H+ + NADH + Ammonium  (cytosol)
   Genes: k141_214_5

6. Glutamate dehydrogenase (NADP) (GLUDy), EC 1.4.1.13, 1.4.1.3, 1.4.1.4
   L-Glutamate + H2O + NADP+ <-> 2-Oxoglutarate + H+ + NADPH + Ammonium  (cytosol)
   Genes: k141_214_5 or (k141_145_36 and k141_203_20)

7. Glutamate synthase  NADH2 (GLUSx), EC 1.4.1.14
   2-Oxoglutarate + L-Glutamine + H+ + NADH -> 2 L-Glutamate + NAD+  (cytosol)
   Genes: k141_145_36 or k141_203_20 or k141_273_57 or (k141_203_19 and k141_203_20)

8. Glutamate synthase (NADPH) (GLUSy), EC 1.4.1.13
   2-Oxoglutarate + L-Glutamine + H+ + NADPH -> 2 L-Glutamate + NADP+  (cytosol)
   Genes: k141_145_36 or k141_203_20 or k141_273_57 or (k141_145_36 and k141_203_20) or (k141_203_19 and k141_203_20)

Genes: k141_203_22, k141_226_9, k141_214_5, k141_145_36, k141_203_20, k141_198_2, k141_19_33, k141_19_34, k141_272_6, k141_273_57, k141_203_19, k141_167_12